Carbon fixation pathways in prokaryotes in Hyphomonas neptunium (strain ATCC 15444)
Subsystem of Path2Models BMID000000141959, a genome-scale metabolic model of Hyphomonas neptunium (strain ATCC 15444). It holds 35 reactions and 82 genes.
The model assigns no subsystems; reactions are grouped by the KEGG pathway of their KEGG reaction, so a group may be only a fragment of its pathway. Arrows are two-way because the pipeline did not curate directions.

- ADP + phosphate + succinyl-CoA(5-) <=> CoA + succinate(2-) + ATP in the intracellular. Succinate:CoA ligase (ADP-forming) (EC 6.2.1.4, 6.2.1.5), encoded by HNE_0310 or HNE_0311.
- H(+) + succinate(2-) + FAD <=> H(+) + FADH2 + fumarate(2-) in the intracellular. Succinate:(acceptor) oxidoreductase (EC 1.3.5.1, 1.3.99.1), encoded by HNE_3243 or HNE_3244 or HNE_3245 or HNE_3247.
- H2O + fumarate(2-) <=> (S)-malate in the intracellular. (S)-malate hydro-lyase (fumarate-forming) (EC 4.2.1.2), encoded by HNE_2950 or MetaCyc_GI69_2951_MONOMER.
- H(+) + NADH(2-) + oxaloacetate <=> NAD(+) + (S)-malate in the intracellular. (S)-malate:NAD+ oxidoreductase (EC 1.1.1.299, 1.1.1.37, 1.1.1.38), encoded by HNE_3218 or MetaCyc_GI69_3219_MONOMER.
- succinyl-CoA(5-) + (S)-malate <=> (S)-malyl-CoA + succinate(2-) in the intracellular. succinyl-CoA:malate CoA-transferase (EC 2.8.3.-), encoded by HNE_0310 or HNE_0311.
- acetyl-CoA(4-) + glyoxylate <=> (S)-malyl-CoA in the intracellular. (3S)-3-carboxy-3-hydroxypropanoyl-CoA glyoxylate-lyase (acetyl-CoA-forming) (EC 4.1.3.24), encoded by HNE_0078 or MetaCyc_GI69_78_MONOMER.
- H(+) + NADH(2-) + acetoacetyl-CoA(4-) <=> (S)-3-hydroxybutanoyl-CoA(4-) + NAD(+) in the intracellular. (S)-3-Hydroxybutanoyl-CoA:NAD+ oxidoreductase (EC 1.1.1.157, 1.1.1.211, 1.1.1.35), encoded by HNE_0672 or HNE_3469.
- H2O + crotonoyl-CoA(4-) <=> (S)-3-hydroxybutanoyl-CoA(4-) in the intracellular. (S)-3-Hydroxybutanoyl-CoA hydro-lyase (EC 4.2.1.-, 4.2.1.116, 4.2.1.17, 4.2.1.55), encoded by HNE_0672 or HNE_0907 or HNE_0981 or HNE_2777 or HNE_3284 or MetaCyc_GI69_907_MONOMER or MetaCyc_GI69_937_MONOMER or MetaCyc_GI69_981_MONOMER or MetaCyc_GI69_1107_MONOMER or MetaCyc_GI69_1182_MONOMER or MetaCyc_GI69_1282_MONOMER or MetaCyc_GI69_2017_MONOMER or MetaCyc_GI69_2167_MONOMER or MetaCyc_GI69_2444_MONOMER or MetaCyc_GI69_2750_MONOMER or MetaCyc_GI69_2778_MONOMER or MetaCyc_GI69_3285_MONOMER.
- H(+) + NADH(2-) + (6R)-5,10-methylenetetrahydrofolate <=> 5-methyltetrahydrofolate(2-) + NAD(+) in the intracellular. 5-methyltetrahydrofolate:NAD+ oxidoreductase (EC 1.5.1.20), encoded by HNE_2103 or MetaCyc_GI69_2104_MONOMER.
- H2O + cis-aconitate(3-) <=> isocitrate(3-) in the intracellular. isocitrate hydro-lyase (cis-aconitate-forming) (EC 4.2.1.3), encoded by HNE_3514.
- CO(2) + 2-oxoglutarate + NADPH <=> NADP(+) + isocitrate(3-) in the intracellular. Isocitrate:NADP+ oxidoreductase (decarboxylating) (EC 1.1.1.42), encoded by HNE_1177.
- H(+) + malonyl-CoA(5-) + NADPH <=> CoA + 3-oxopropanoate + NADP(+) in the intracellular. 3-oxopropanoate:NADP+ oxidoreductase (CoA-malonylating) (EC 1.2.1.-, 1.2.1.18, 1.2.1.75), encoded by HNE_1828 or HNE_2176.
- (6R)-5,10-methylenetetrahydrofolate + NADP(+) <=> (6R)-5,10-methenyltetrahydrofolate + NADPH in the intracellular. 5,10-methylenetetrahydrofolate:NADP+ oxidoreductase (EC 1.5.1.5), encoded by HNE_3253 or MetaCyc_GI69_3317_MONOMER.
- H2O + (6R)-5,10-methenyltetrahydrofolate <=> H(+) + 10-formyltetrahydrofolate(2-) in the intracellular. 5,10-Methenyltetrahydrofolate 5-hydrolase (decyclizing) (EC 3.5.4.9, 6.3.4.3), encoded by HNE_3253 or MetaCyc_GI69_3317_MONOMER or MetaCyc_GI69_3254_MONOMER.
- ATP + formate + (6S)-5,6,7,8-tetrahydrofolate <=> 10-formyltetrahydrofolate(2-) + ADP + phosphate in the intracellular. Formate:tetrahydrofolate ligase (ADP-forming) (EC 3.5.4.9, 6.3.4.3), encoded by HNE_3316 or HNE_2264 or HNE_3372 or MetaCyc_GI69_3317_MONOMER.
- H2O + cis-aconitate(3-) <=> citrate in the intracellular. citrate hydro-lyase (cis-aconitate-forming) (EC 4.2.1.3, 4.2.1.4), encoded by HNE_3514 or MetaCyc_GI69_3515_MONOMER.
- CoA + citrate + ATP <=> acetyl-CoA(4-) + oxaloacetate + ADP + phosphate in the intracellular. acetyl-CoA:oxaloacetate C-acetyltransferase [(pro-S)-carboxymethyl-forming, ADP-phosphorylating] (EC 2.3.3.8, 4.1.3.6), encoded by HNE_1782 or HNE_3453 or HNE_3454 or HNE_1097 or HNE_3534.
- diphosphate(3-) + AMP + acetyl-CoA(4-) <=> CoA + acetate + ATP in the intracellular. Acetate:CoA ligase (AMP-forming) (EC 6.2.1.1), encoded by HNE_1402 or MetaCyc_GI69_1402_MONOMER.
- acetyl phosphate(2-) + ADP <=> acetate + ATP in the intracellular. ATP:acetate phosphotransferase (EC 2.7.2.1, 2.7.2.15), no gene assigned.
- CoA + acetoacetyl-CoA(4-) <=> 2 acetyl-CoA(4-) in the intracellular. Acetyl-CoA:acetyl-CoA C-acetyltransferase (EC 2.3.1.16, 2.3.1.9), encoded by HNE_0671 or HNE_0758 or HNE_0959 or HNE_0984 or HNE_2706 or HNE_3065 or HNE_3133.
- H(+) + malonyl-CoA(5-) + ADP + phosphate <=> acetyl-CoA(4-) + ATP + bicarbonate in the intracellular. Acetyl-CoA:carbon-dioxide ligase (ADP-forming) (EC 6.4.1.2), encoded by HNE_1156 or HNE_2249 or HNE_2250 or HNE_3473.
- H(+) + (S)-methylmalonyl-CoA(5-) + ADP + phosphate <=> ATP + bicarbonate + propionyl-CoA(4-) in the intracellular. Propanoyl-CoA:carbon-dioxide ligase (ADP-forming) (EC 6.4.1.3), encoded by HNE_1007 or HNE_1058.
- glyoxylate + propionyl-CoA(4-) <=> (2R,3S)-β-methylmalyl-CoA in the intracellular. L-erythro-3-Methylmalyl-CoA glyoxylate-lyase (propanoyl-CoA-forming) (EC 4.1.3.24), encoded by HNE_0078.
- H2O + mesaconyl-C1-CoA <=> (2R,3S)-β-methylmalyl-CoA in the intracellular. R05076, encoded by HNE_3531.
- H(+) + CO(2) + reduced ferredoxin + acetyl-CoA(4-) <=> CoA + oxidized ferredoxin + pyruvate in the intracellular. pyruvate:ferredoxin 2-oxidoreductase (CoA-acetylating) (EC 1.2.7.-, 1.2.7.1), encoded by HNE_1974 or HNE_1975 or HNE_1976 or HNE_1977 or HNE_2995 or HNE_3262.
- 2 H(+) + CO(2) + 2 reduced ferredoxin + succinyl-CoA(5-) <=> CoA + 2 oxidized ferredoxin + 2-oxoglutarate in the intracellular. 2-oxoglutarate:ferredoxin oxidoreductase (decarboxylating) (EC 1.2.7.3), encoded by HNE_0312 or HNE_0313 or HNE_1974 or HNE_3262.
- pyruvate + ATP + phosphate <=> H(+) + diphosphate(3-) + AMP + phosphoenolpyruvate in the intracellular. ATP:pyruvate,phosphate phosphotransferase (EC 2.7.9.1), encoded by HNE_0686 or MetaCyc_GI69_686_MONOMER.
- H(+) + oxaloacetate + phosphate <=> CO(2) + H2O + phosphoenolpyruvate in the intracellular. phosphate:oxaloacetate carboxy-lyase (adding phosphate;phosphoenolpyruvate-forming) (EC 4.1.1.31), encoded by HNE_1122 or HNE_2705.
- H2O + pyruvate + ATP <=> 2 H(+) + AMP + phosphoenolpyruvate + phosphate in the intracellular. ATP:pyruvate,water phosphotransferase (EC 2.7.9.2), encoded by HNE_2098.
- acetyl-CoA(4-) + pyruvate <=> (3S)-citramalyl-CoA(5-) in the intracellular. (3S)-citramalyl-CoA pyruvate-lyase (acetyl-CoA-forming) (EC 4.1.3.22, 4.1.3.24, 4.1.3.25), encoded by HNE_0078.
- CoA + acetyl phosphate(2-) <=> acetyl-CoA(4-) + phosphate in the intracellular. acetyl-CoA:phosphate acetyltransferase (EC 2.3.1.8), encoded by MetaCyc_GI69_296_MONOMER.
- acetyl-CoA(4-) + oxaloacetate <=> (3S)-citryl-CoA(6-) in the intracellular. (3S)-citryl-CoA oxaloacetate-lyase (acetyl-CoA-forming) (EC 4.1.3.34), encoded by MetaCyc_GI69_3535_MONOMER.
- succinyl-CoA(5-) <=> (R)-methylmalonyl-CoA(5-) in the intracellular. (R)-Methylmalonyl-CoA CoA-carbonylmutase (EC 5.4.99.2), encoded by HNE_1326 or HNE_1327.
- (R)-methylmalonyl-CoA(5-) <=> (S)-methylmalonyl-CoA(5-) in the intracellular. Methylmalonyl-CoA epimerase (EC 5.1.99.1), encoded by HNE_1762.
- H2O + acryloyl-CoA(4-) <=> 3-hydroxypropanoyl-CoA(4-) in the intracellular. 3-Hydroxypropionyl-CoA hydro-lyase (EC 4.2.1.116, 4.2.1.17), encoded by HNE_0672 or HNE_0907 or HNE_0981 or HNE_2777 or HNE_3284.